# De Novo Triacylglycerol Biosynthesis TG(16:1(9Z)/18:2(9Z,12Z)/22:6(4Z,7Z,10Z,13Z,16Z,19Z)) (SMP0065584, PW066594)

Organism: Mus musculus
Category: Metabolic

## Summary
A triglyceride (TG, triacylglycerol, TAG, or triacylglyceride) is an ester derived from glycerol and three fatty acids. Triglycerides are the main constituents of body fat in humans and other animals, as well as vegetable fat. They are also present in the blood to enable the bidirectional transference of adipose fat and blood glucose from the liver, and are a major component of human skin oils (Wikipedia). De novo biosynthesis of triglycerides is also known as the phosphatidic acid pathway, and it is mainly associated with the liver and adipose tissue. All membrane-localized enzymes are coloured dark green in the image. First, dihydroxyacetone phosphate (or glycerone phosphate) from glycolysis is used by the cytosolic enzyme glycerol-3-phosphate dehydrogenase [NAD(+)] to synthesize sn-glycerol 3-phosphate. Second, the mitochondrial outer membrane enzyme glycerol-3-phosphate acyltransferase esterifies an acyl-group to the sn-1 position of sn-glycerol 3-phosphate to form 1-acyl-sn-glycerol 3-phosphate (lysophosphatidic acid or LPA). The next three steps are localized to the endoplasmic reticulum membrane. The enzyme 1-acyl-sn-glycerol-3-phosphate acyltransferase converts LPA into phosphatidic acid (1,2-diacyl-sn-glycerol 3-phosphate) by esterifying an acyl-group to the sn-2 position of the glycerol backbone. Next, magnesium-dependent phosphatidate phosphatase catalyzes the conversion of phosphatidic acid into diacylglycerol. Last, the enzyme diacylglycerol O-acyltransferase synthesizes triacylglycerol from diacylglycerol and a fatty acyl-CoA.

## Reactions
1. NADH + Dihydroxyacetone phosphate + Hydrogen Ion => NAD + Glycerol 3-phosphate; catalysed by Glycerol-3-phosphate dehydrogenase [NAD(+)], cytoplasmic (Gpd1)
2. Palmitoleyl-CoA + Glycerol 3-phosphate => Coenzyme A + LPA(16:1(9Z)/0:0); catalysed by Glycerol-3-phosphate acyltransferase 1, mitochondrial (Gpam)
3. Transport: LPA(16:1(9Z)/0:0) [Mitochondrial Outer Membrane] => LPA(16:1(9Z)/0:0) [Endoplasmic Reticulum Membrane]
4. Linoleoyl-CoA + LPA(16:1(9Z)/0:0) => Coenzyme A + PA(16:1(9Z)/18:2(9Z,12Z)); catalysed by 1-acyl-sn-glycerol-3-phosphate acyltransferase beta (Agpat2)
5. PA(16:1(9Z)/18:2(9Z,12Z)) + Water => DG(16:1(9Z)/18:2(9Z,12Z)/0:0) + Phosphate; catalysed by Phosphatidate phosphatase LPIN1 (Lpin1)
6. Docosahexaenoyl-CoA + DG(16:1(9Z)/18:2(9Z,12Z)/0:0) => Coenzyme A + TG(16:1(9Z)/18:2(9Z,12Z)/22:6(4Z,7Z,10Z,13Z,16Z,19Z)); catalysed by Diacylglycerol O-acyltransferase 1 (Dgat1)

## Linked pathways
Glycolysis via Dihydroxyacetone phosphate

## Proteins
Diacylglycerol O-acyltransferase 1 (Dgat1, Q9Z2A7); Glycerol-3-phosphate acyltransferase 1, mitochondrial (Gpam, Q61586); Phosphatidate phosphatase LPIN1 (Lpin1, Q91ZP3); 1-acyl-sn-glycerol-3-phosphate acyltransferase beta (Agpat2, Q8K3K7); Glycerol-3-phosphate dehydrogenase [NAD(+)], cytoplasmic (Gpd1, P13707)

## Metabolites
Coenzyme A; DG(16:1(9Z)/18:2(9Z,12Z)/0:0); Dihydroxyacetone phosphate; Docosahexaenoyl-CoA; Glycerol 3-phosphate; Hydrogen Ion; LPA(16:1(9Z)/0:0); Linoleoyl-CoA; NAD; NADH; PA(16:1(9Z)/18:2(9Z,12Z)); Palmitoleyl-CoA; Phosphate; TG(16:1(9Z)/18:2(9Z,12Z)/22:6(4Z,7Z,10Z,13Z,16Z,19Z)); Water